Pathway: Aminoacyl-tRNA biosynthesis - Bacillus anthracis Ames Ancestor
KEGG pathway bar00970
Organism: Bacillus anthracis Ames Ancestor (Prokaryotes > Bacteria > Bacilli > Bacillus)
The steps and any description are KEGG's general ones. This genome's genes are matched to them by orthology.
Class: Genetic Information Processing > Translation

Reactions
* L-Tyrosine => L-Tyrosyl-tRNA(Tyr). ATP + L-Tyrosine + tRNA(Tyr) <=> AMP + Diphosphate + L-Tyrosyl-tRNA(Tyr) (R02918, EC 6.1.1.1). Catalysed by tyrosyl-tRNA synthetase: tyrS1 (GBAA_4911), tyrS2 (GBAA_5314).
* L-Alanine => L-Alanyl-tRNA. ATP + L-Alanine + tRNA(Ala) <=> AMP + Diphosphate + L-Alanyl-tRNA (R03038, EC 6.1.1.7). Catalysed by alanyl-tRNA synthetase: alaS (GBAA_4616), GBAA_3684.
* L-Arginine => L-Arginyl-tRNA(Arg). ATP + L-Arginine + tRNA(Arg) <=> AMP + Diphosphate + L-Arginyl-tRNA(Arg) (R03646, EC 6.1.1.19). Catalysed by arginyl-tRNA synthetase: argS1 (GBAA_2175), argS2 (GBAA_5611).
* L-Aspartate => L-Aspartyl-tRNA(Asn). ATP + L-Aspartate + tRNA(Asn) <=> AMP + Diphosphate + L-Aspartyl-tRNA(Asn) (R03647, EC 6.1.1.23). Catalysed by nondiscriminating aspartyl-tRNA synthetase: aspS1 (GBAA_2186).
* L-Asparagine => L-Asparaginyl-tRNA(Asn). ATP + L-Asparagine + tRNA(Asn) <=> AMP + Diphosphate + L-Asparaginyl-tRNA(Asn) (R03648, EC 6.1.1.22). Catalysed by asparaginyl-tRNA synthetase: asnS (GBAA_4802).
* L-Asparaginyl-tRNA(Asn) => L-Aspartyl-tRNA(Asn). L-Asparaginyl-tRNA(Asn) + L-Glutamate + Orthophosphate + ADP <=> L-Aspartyl-tRNA(Asn) + L-Glutamine + ATP + H2O (R04212, EC 6.3.5.6). Catalysed by aspartyl-tRNA(Asn)/glutamyl-tRNA(Gln) amidotransferase subunit A: gatA (GBAA_0321); aspartyl-tRNA(Asn)/glutamyl-tRNA(Gln) amidotransferase subunit B: gatB (GBAA_0322); aspartyl-tRNA(Asn)/glutamyl-tRNA(Gln) amidotransferase subunit C: gatC (GBAA_0320).
* L-Cysteine => L-Cysteinyl-tRNA(Cys). ATP + L-Cysteine + tRNA(Cys) <=> AMP + Diphosphate + L-Cysteinyl-tRNA(Cys) (R03650, EC 6.1.1.16). Catalysed by cysteinyl-tRNA synthetase: cysS (GBAA_0089).
* L-Glutamate => L-Glutamyl-tRNA(Gln). ATP + L-Glutamate + tRNA(Gln) <=> AMP + Diphosphate + L-Glutamyl-tRNA(Gln) (R03651, EC 6.1.1.24). Catalysed by nondiscriminating glutamyl-tRNA synthetase: gltX (GBAA_0086).
* Glutaminyl-tRNA => L-Glutamyl-tRNA(Gln). Glutaminyl-tRNA + L-Glutamate + Orthophosphate + ADP <=> L-Glutamyl-tRNA(Gln) + L-Glutamine + ATP + H2O (R03905, EC 6.3.5.7). Catalysed by aspartyl-tRNA(Asn)/glutamyl-tRNA(Gln) amidotransferase subunit A: gatA; aspartyl-tRNA(Asn)/glutamyl-tRNA(Gln) amidotransferase subunit B: gatB; aspartyl-tRNA(Asn)/glutamyl-tRNA(Gln) amidotransferase subunit C: gatC.
* Glycine => Glycyl-tRNA(Gly). ATP + Glycine + tRNA(Gly) <=> AMP + Diphosphate + Glycyl-tRNA(Gly) (R03654, EC 6.1.1.14). Catalysed by glycyl-tRNA synthetase: glyS (GBAA_5147).
* L-Histidine => L-Histidyl-tRNA(His). ATP + L-Histidine + tRNA(His) <=> AMP + Diphosphate + L-Histidyl-tRNA(His) (R03655, EC 6.1.1.21). Catalysed by histidyl-tRNA synthetase: hisS1 (GBAA_3376), hisS2 (GBAA_4633).
* L-Isoleucine => L-Isoleucyl-tRNA(Ile). ATP + L-Isoleucine + tRNA(Ile) <=> AMP + Diphosphate + L-Isoleucyl-tRNA(Ile) (R03656, EC 6.1.1.5). Catalysed by isoleucyl-tRNA synthetase: ileS1 (GBAA_2181), ileS2 (GBAA_4034).
* L-Leucine => L-Leucyl-tRNA. ATP + L-Leucine + tRNA(Leu) <=> AMP + Diphosphate + L-Leucyl-tRNA (R03657, EC 6.1.1.4). Catalysed by leucyl-tRNA synthetase: leuS (GBAA_4991).
* L-Lysine => L-Lysyl-tRNA. ATP + L-Lysine + tRNA(Lys) <=> AMP + Diphosphate + L-Lysyl-tRNA (R03658, EC 6.1.1.6). Catalysed by lysyl-tRNA synthetase, class II: lysS (GBAA_0076).
* L-Methionine => L-Methionyl-tRNA. ATP + L-Methionine + tRNA(Met) <=> AMP + Diphosphate + L-Methionyl-tRNA (R03659, EC 6.1.1.10). Catalysed by methionyl-tRNA synthetase: GBAA_5278, metS (GBAA_0036).
* L-Methionyl-tRNA + 10-Formyltetrahydrofolate <=> Tetrahydrofolate + N-Formylmethionyl-tRNA (R03940, EC 2.1.2.9). Catalysed by methionyl-tRNA formyltransferase: fmt (GBAA_4004).
* L-Phenylalanine => L-Phenylalanyl-tRNA(Phe). ATP + L-Phenylalanine + tRNA(Phe) <=> AMP + Diphosphate + L-Phenylalanyl-tRNA(Phe) (R03660, EC 6.1.1.20). Catalysed by phenylalanyl-tRNA synthetase alpha chain: pheS (GBAA_4804); phenylalanyl-tRNA synthetase beta chain: pheT (GBAA_4803).
* L-Proline => L-Prolyl-tRNA(Pro). ATP + L-Proline + tRNA(Pro) <=> AMP + Diphosphate + L-Prolyl-tRNA(Pro) (R03661, EC 6.1.1.15). Catalysed by prolyl-tRNA synthetase: proS1 (GBAA_0396), proS2 (GBAA_3957).
* L-Serine => L-Seryl-tRNA(Ser). ATP + L-Serine + tRNA(Ser) <=> AMP + Diphosphate + L-Seryl-tRNA(Ser) (R03662, EC 6.1.1.11). Catalysed by seryl-tRNA synthetase: serS (GBAA_0012).
* L-Threonine => L-Threonyl-tRNA(Thr). ATP + L-Threonine + tRNA(Thr) <=> AMP + Diphosphate + L-Threonyl-tRNA(Thr) (R03663, EC 6.1.1.3). Catalysed by threonyl-tRNA synthetase: thrS1 (GBAA_2388), thrS2 (GBAA_4820).
* L-Tryptophan => L-Tryptophanyl-tRNA(Trp). ATP + L-Tryptophan + tRNA(Trp) <=> AMP + Diphosphate + L-Tryptophanyl-tRNA(Trp) (R03664, EC 6.1.1.2). Catalysed by tryptophanyl-tRNA synthetase: GBAA_3408, trpS (GBAA_1188).
* L-Valine => L-Valyl-tRNA(Val). ATP + L-Valine + tRNA(Val) <=> AMP + Diphosphate + L-Valyl-tRNA(Val) (R03665, EC 6.1.1.9). Catalysed by valyl-tRNA synthetase: valS (GBAA_4690).
* L-Aspartate => L-Aspartyl-tRNA(Asp). tRNA(Asp) + L-Aspartate + ATP <=> L-Aspartyl-tRNA(Asp) + Diphosphate + AMP (R05577, EC 6.1.1.12, 6.1.1.23). Catalysed by aspartyl-tRNA synthetase: aspS2 (GBAA_4632); nondiscriminating aspartyl-tRNA synthetase: aspS1.
* L-Glutamate => L-Glutamyl-tRNA(Glu). tRNA(Glu) + L-Glutamate + ATP <=> L-Glutamyl-tRNA(Glu) + Diphosphate + AMP (R05578, EC 6.1.1.24). Catalysed by nondiscriminating glutamyl-tRNA synthetase: gltX.
* L-Serine => L-Seryl-tRNA(Sec). ATP + L-Serine + tRNA(Sec) <=> AMP + Diphosphate + L-Seryl-tRNA(Sec) (R08218, EC 6.1.1.11). Catalysed by seryl-tRNA synthetase: serS.
* L-Seryl-tRNA(Sec) => L-Selenocysteinyl-tRNA(Sec). L-Seryl-tRNA(Sec) + Selenophosphoric acid <=> L-Selenocysteinyl-tRNA(Sec) + Orthophosphate (R08219, EC 2.9.1.1). Catalysed by L-seryl-tRNA(Ser) seleniumtransferase: GBAA_5099.

Other genes on the map
* GBAA_5864: tRNA-Ala [K14218]
* GBAA_5867: tRNA-Ala [K14218]
* GBAA_5878: tRNA-Ala [K14218]
* GBAA_5916: tRNA-Ala [K14218]
* GBAA_5944: tRNA-Ala [K14218]
* GBAA_5953: tRNA-Arg [K14219]
* GBAA_5887: tRNA-Arg [K14219]
* GBAA_5946: tRNA-Arg [K14219]
* GBAA_5914: tRNA-Arg [K14219]
* GBAA_5929: tRNA-Arg [K14219]
* GBAA_5870: tRNA-Asn [K14220]
* GBAA_5933: tRNA-Asn [K14220]
* GBAA_5879: tRNA-Asn [K14220]
* GBAA_5925: tRNA-Asn [K14220]
* GBAA_5892: tRNA-Asn [K14220]
* GBAA_5883: tRNA-Asp [K14221]
* GBAA_5955: tRNA-Asp [K14221]
* GBAA_5897: tRNA-Asp [K14221]
* GBAA_5920: tRNA-Asp [K14221]
* GBAA_5891: tRNA-Asp [K14221]
* GBAA_5939: tRNA-Asp [K14221]
* GBAA_5905: tRNA-Cys [K14222]
* GBAA_5875: tRNA-Gln [K14223]
* GBAA_5884: tRNA-Gln [K14223]
* GBAA_5909: tRNA-Gln [K14223]
* GBAA_5903: tRNA-Gln [K14223]
* GBAA_5869: tRNA-Glu [K14224]
* GBAA_5931: tRNA-Glu [K14224]
* GBAA_5956: tRNA-Glu [K14224]
* GBAA_5926: tRNA-Glu [K14224]
* GBAA_5881: tRNA-Glu [K14224]
* GBAA_5894: tRNA-Glu [K14224]
* GBAA_5872: tRNA-Glu [K14224]
* GBAA_5889: tRNA-Gly [K14225]
* GBAA_5930: tRNA-Gly [K14225]
* GBAA_5935: tRNA-Gly [K14225]
* GBAA_5907: tRNA-Gly [K14225]
* GBAA_5877: tRNA-Gly [K14225]
* GBAA_5912: tRNA-Gly [K14225]
* GBAA_5948: tRNA-Gly [K14225]
* GBAA_5904: tRNA-Gly [K14225]
* GBAA_5902: tRNA-His [K14226]
* GBAA_5950: tRNA-His [K14226]
* GBAA_5863: tRNA-Ile [K14227]
* GBAA_5866: tRNA-Ile [K14227]
* GBAA_5934: tRNA-Ile [K14227]
* GBAA_5924: tRNA-Ile [K14227]
* GBAA_5886: tRNA-Leu [K14228]
* GBAA_5913: tRNA-Leu [K14228]
* GBAA_5947: tRNA-Leu [K14228]
* GBAA_5911: tRNA-Leu [K14228]
* GBAA_5949: tRNA-Leu [K14228]
* GBAA_5906: tRNA-Leu [K14228]
* GBAA_5876: tRNA-Lys [K14229]
* GBAA_5936: tRNA-Lys [K14229]
* GBAA_5957: tRNA-Lys [K14229]
* GBAA_5910: tRNA-Lys [K14229]
* GBAA_5885: tRNA-Lys [K14229]
* GBAA_5940: tRNA-Met [K14230]
* GBAA_5919: tRNA-Met [K14230]
* GBAA_5890: tRNA-Met [K14230]
* GBAA_5896: tRNA-Met [K14230]
* GBAA_5942: tRNA-Met [K14230]
* GBAA_5928: tRNA-Met [K14230]
* GBAA_5868: tRNA-Met [K14230]
* GBAA_5943: tRNA-Met [K14230]
* GBAA_5898: tRNA-Phe [K14231]
* GBAA_5921: tRNA-Phe [K14231]
* GBAA_5938: tRNA-Phe [K14231]
* GBAA_5954: tRNA-Phe [K14231]
* GBAA_5888: tRNA-Pro [K14232]
* GBAA_5945: tRNA-Pro [K14232]
* GBAA_5915: tRNA-Pro [K14232]
* GBAA_5880: tRNA-Ser [K14233]
* GBAA_5932: tRNA-Ser [K14233]
* GBAA_5893: tRNA-Ser [K14233]
* GBAA_5941: tRNA-Ser [K14233]
* GBAA_5865: tRNA-Ser [K14233]
* GBAA_5918: tRNA-Ser [K14233]
* GBAA_5917: tRNA-Ser [K14233]
* GBAA_5899: tRNA-Thr [K14234]
* GBAA_5871: tRNA-Thr [K14234]
* GBAA_5937: tRNA-Thr [K14234]
* GBAA_5922: tRNA-Thr [K14234]
* GBAA_5951: tRNA-Thr [K14234]
* GBAA_5901: tRNA-Trp [K14235]
* GBAA_5923: tRNA-Trp [K14235]
* GBAA_5874: tRNA-Tyr [K14236]
* GBAA_5900: tRNA-Tyr [K14236]
* GBAA_5927: tRNA-Val [K14237]
* GBAA_5873: tRNA-Val [K14237]
* GBAA_5895: tRNA-Val [K14237]
* GBAA_5908: tRNA-Val [K14237]
* GBAA_5882: tRNA-Val [K14237]
* GBAA_5952: tRNA-Val [K14237]
